Pathway: Metabolic pathways - Paenibacillus sp. S02 (part 3 of 6)
KEGG pathway pasz01100
Organism: Paenibacillus sp. S02 (Prokaryotes > Bacteria > Bacilli > Paenibacillus)
Derived from the reference map by orthology, which does not show that the pathway is active here.
Only part of this genome's gene assignments is listed here.

[Reductive citrate cycle (Arnon-Buchanan cycle) (module M00173, partly present)]
12) Citrate <=> (3S)-Citryl-CoA. Reaction R01322.
13) (3S)-Citryl-CoA <=> Oxaloacetate + Acetyl-CoA. Reaction R00354.

[De novo pyrimidine biosynthesis, glutamine (+ PRPP) => UMP (module M00051, partly present)]
1) L-Glutamine <=> Carbamoyl phosphate. 2 ATP + L-Glutamine + HCO3- + H2O <=> 2 ADP + Orthophosphate + L-Glutamate + Carbamoyl phosphate (R00575, EC 6.3.5.5). Catalysed by carbamoyl-phosphate synthase large subunit: carB (KAI36_03511); carbamoyl-phosphate synthase small subunit: carA_2 (KAI36_03512).
2) Carbamoyl phosphate <=> N-Carbamoyl-L-aspartate. Carbamoyl phosphate + L-Aspartate <=> Orthophosphate + N-Carbamoyl-L-aspartate (R01397, EC 2.1.3.2). Catalysed by aspartate carbamoyltransferase catalytic subunit: pyrB (KAI36_03514).
3) N-Carbamoyl-L-aspartate <=> (S)-Dihydroorotate. (S)-Dihydroorotate + H2O <=> N-Carbamoyl-L-aspartate (R01993, EC 3.5.2.3). Catalysed by dihydroorotase: pyrC (KAI36_03513).
4) (S)-Dihydroorotate <=> Orotate. (S)-Dihydroorotate + Quinone <=> Orotate + Hydroquinone (R01868, EC 1.3.5.2). Catalysed by dihydroorotate dehydrogenase: pyrD_1 (KAI36_01850). Alternatively: (S)-Dihydroorotate + NAD+ <=> Orotate + H+ + NADH (R01869, EC 1.3.1.14). Catalysed by dihydroorotate dehydrogenase electron transfer subunit: pyrK (KAI36_05259); dihydroorotate dehydrogenase (NAD+) catalytic subunit: pyrD_2 (KAI36_05258).
5) Orotate + 5-Phospho-alpha-D-ribose 1-diphosphate <=> Orotidine 5'-phosphate. Orotidine 5'-phosphate + Diphosphate <=> Orotate + 5-Phospho-alpha-D-ribose 1-diphosphate (R01870, EC 2.4.2.10). Catalysed by orotate phosphoribosyltransferase: pyrE (KAI36_03509).
6) Orotidine 5'-phosphate <=> UMP. Orotidine 5'-phosphate <=> UMP + CO2 (R00965, EC 4.1.1.23). Catalysed by orotidine-5'-phosphate decarboxylase: pyrF (KAI36_03510).

[Lysine biosynthesis, succinyl-DAP pathway, aspartate => lysine (module M00016, partly present)]
1) L-Aspartate <=> 4-Phospho-L-aspartate. Reaction R00480 (lysC_1, lysC_2), as in step 1 of module M00017.
2) 4-Phospho-L-aspartate <=> L-Aspartate 4-semialdehyde. Reaction R02291 (asd), as in step 2 of module M00017.
3) L-Aspartate 4-semialdehyde <=> (2S,4S)-4-Hydroxy-2,3,4,5-tetrahydrodipicolinate. Reaction R10147.
4) (2S,4S)-4-Hydroxy-2,3,4,5-tetrahydrodipicolinate <=> 2,3,4,5-Tetrahydrodipicolinate. Reaction R04198 (dapB), as in step 4 of module M00525. Alternatively: Reaction R04199 (dapB), as in step 4 of module M00525.
5) 2,3,4,5-Tetrahydrodipicolinate <=> N-Succinyl-2-L-amino-6-oxoheptanedioate. Reaction R04365.
6) N-Succinyl-2-L-amino-6-oxoheptanedioate <=> N-Succinyl-LL-2,6-diaminoheptanedioate. N-Succinyl-LL-2,6-diaminoheptanedioate + 2-Oxoglutarate <=> N-Succinyl-2-L-amino-6-oxoheptanedioate + L-Glutamate (R04475, EC 2.6.1.17). Catalysed by acetylornithine/N-succinyldiaminopimelate aminotransferase: argD (KAI36_04849).
7) N-Succinyl-LL-2,6-diaminoheptanedioate <=> LL-2,6-Diaminoheptanedioate. N-Succinyl-LL-2,6-diaminoheptanedioate + H2O <=> Succinate + LL-2,6-Diaminoheptanedioate (R02734, EC 3.5.1.18). Catalysed by succinyl-diaminopimelate desuccinylase: ylmB (KAI36_03780).
8) LL-2,6-Diaminoheptanedioate <=> meso-2,6-Diaminoheptanedioate. Reaction R02735 (dapF), as in step 8 of module M00525.
9) meso-2,6-Diaminoheptanedioate <=> L-Lysine. Reaction R00451.

[Cobalamin biosynthesis, cobyrinate a,c-diamide => cobalamin (module M00122, partly present)]
1) Cob(II)yrinate a,c diamide <=> Adenosyl cobyrinate a,c diamide. 2 ATP + 2 Cob(II)yrinate a,c diamide + [Reduced NADPH---hemoprotein reductase] <=> 2 Triphosphate + 2 Adenosyl cobyrinate a,c diamide + [Oxidized NADPH---hemoprotein reductase] (R12184, EC 2.5.1.17). Catalysed by cob(I)alamin adenosyltransferase: yvqK (KAI36_01502).
2) Adenosyl cobyrinate a,c diamide <=> Adenosyl cobyrinate hexaamide. Adenosyl cobyrinate a,c diamide + 4 L-Glutamine + 4 ATP + 4 H2O <=> Adenosyl cobyrinate hexaamide + 4 L-Glutamate + 4 Orthophosphate + 4 ADP (R05225, EC 6.3.5.10). Catalysed by adenosylcobyric acid synthase: cobQ (KAI36_01389).
3) Adenosyl cobyrinate hexaamide <=> Adenosyl cobinamide. Reaction R07302.
4) Adenosyl cobinamide <=> Adenosyl cobinamide phosphate. Adenosyl cobinamide + ATP <=> Adenosyl cobinamide phosphate + ADP (R05221, EC 2.7.1.156). Catalysed by adenosylcobinamide kinase / adenosylcobinamide-phosphate guanylyltransferase: cobP (KAI36_01387). Alternatively: Adenosyl cobinamide + GTP <=> Adenosyl cobinamide phosphate + GDP (R06558, EC 2.7.1.156). Catalysed by adenosylcobinamide kinase / adenosylcobinamide-phosphate guanylyltransferase: cobP.
5) Adenosyl cobinamide phosphate <=> Adenosine-GDP-cobinamide. Adenosyl cobinamide phosphate + GTP <=> Adenosine-GDP-cobinamide + Diphosphate (R05222, EC 2.7.7.62). Catalysed by adenosylcobinamide kinase / adenosylcobinamide-phosphate guanylyltransferase: cobP.
6) New starting compound: Dimethylbenzimidazole <=> N1-(5-Phospho-alpha-D-ribosyl)-5,6-dimethylbenzimidazole. Nicotinate D-ribonucleotide + Dimethylbenzimidazole <=> Nicotinate + N1-(5-Phospho-alpha-D-ribosyl)-5,6-dimethylbenzimidazole + H+ (R04148, EC 2.4.2.21). Catalysed by nicotinate-nucleotide--dimethylbenzimidazole phosphoribosyltransferase: cobT (KAI36_01386).
7) N1-(5-Phospho-alpha-D-ribosyl)-5,6-dimethylbenzimidazole <=> alpha-Ribazole. Reaction R04594.
8) Adenosine-GDP-cobinamide + alpha-Ribazole <=> Cobamide coenzyme. Cobamide coenzyme + GMP <=> Adenosine-GDP-cobinamide + alpha-Ribazole (R05223, EC 2.7.8.26). Catalysed by adenosylcobinamide-GDP ribazoletransferase: cobS (KAI36_01388).

[Heme biosynthesis, bacteria, glutamyl-tRNA => coproporphyrin III => heme (module M00926, partly present)]
1) L-Glutamyl-tRNA(Glu) <=> (S)-4-Amino-5-oxopentanoate. Reaction R04109 (hemA), as in step 2 of module M00121.
2) (S)-4-Amino-5-oxopentanoate <=> 5-Aminolevulinate. Reaction R02272.
3) 5-Aminolevulinate <=> Porphobilinogen. Reaction R00036 (hemB), as in step 4 of module M00121.
4) Porphobilinogen <=> Hydroxymethylbilane. Reaction R00084 (hemC), as in step 5 of module M00121.
5) Hydroxymethylbilane <=> Uroporphyrinogen III. Reaction R03165 (cysG), as in step 6 of module M00121.
6) Uroporphyrinogen III <=> Coproporphyrinogen III. Reaction R03197 (hemE), as in step 7 of module M00121.
7) Coproporphyrinogen III <=> Coproporphyrin III. Coproporphyrinogen III + 3 Oxygen <=> Coproporphyrin III + 3 Hydrogen peroxide (R04178, EC 1.3.3.15). Catalysed by protoporphyrinogen/coproporphyrinogen III oxidase: hemY_1, hemY_2.
8) Coproporphyrin III <=> Fe-coproporphyrin III. Fe-coproporphyrin III + 2 H+ <=> Coproporphyrin III + Fe2+ (R11329, EC 4.99.1.9). Catalysed by protoporphyrin/coproporphyrin ferrochelatase: hemH.
9) Fe-coproporphyrin III <=> Heme. Reaction R11522.

[Cobalamin biosynthesis, aerobic, uroporphyrinogen III => precorrin 2 => cobyrinate a,c-diamide (module M00925, partly present)]
1) Uroporphyrinogen III <=> Precorrin 2. Reaction R03194 (cysG), as in step 1 of module M00924.
2) Precorrin 2 <=> Precorrin 3A. S-Adenosyl-L-methionine + Precorrin 2 <=> S-Adenosyl-L-homocysteine + Precorrin 3A + H+ (R03948, EC 2.1.1.130). Catalysed by precorrin-2/cobalt-factor-2 C20-methyltransferase: cbiL.
3) Precorrin 3A <=> Precorrin 3B. Reaction R05217.
4) Precorrin 3B <=> Precorrin 4. Reaction R05180.
5) Precorrin 4 <=> Precorrin 5. S-Adenosyl-L-methionine + Precorrin 4 <=> S-Adenosyl-L-homocysteine + Precorrin 5 (R05181, EC 2.1.1.133). Catalysed by precorrin-4/cobalt-precorrin-4 C11-methyltransferase: cbiF.
6) Precorrin 5 <=> Precorrin 6X. Reaction R05219.
7) Precorrin 6X <=> Precorrin 6Y. Precorrin 6Y + NADP+ <=> Precorrin 6X + NADPH + H+ (R05150, EC 1.3.1.54). Catalysed by precorrin-6A/cobalt-precorrin-6A reductase: cbiJ.
8) Precorrin 6Y <=> Precorrin 8X. 2 S-Adenosyl-L-methionine + Precorrin 6Y <=> 2 S-Adenosyl-L-homocysteine + Precorrin 8X + CO2 (R05149, EC 2.1.1.132). Catalysed by precorrin-6B C5,15-methyltransferase / cobalt-precorrin-6B C5,C15-methyltransferase: cbiET.
9) Precorrin 8X <=> Hydrogenobyrinate (R05177, EC 5.4.99.61). Catalysed by precorrin-8X/cobalt-precorrin-8 methylmutase: cbiC.
10) Hydrogenobyrinate <=> Hydrogenobyrinate a,c diamide. Hydrogenobyrinate + 2 L-Glutamine + 2 ATP + 2 H2O <=> Hydrogenobyrinate a,c diamide + 2 Orthophosphate + 2 L-Glutamate + 2 ADP (R05224, EC 6.3.5.9). Catalysed by cobyrinic acid a,c-diamide synthase: cbiA.
11) Hydrogenobyrinate a,c diamide <=> Cob(II)yrinate a,c diamide. Reaction R05227.

[Riboflavin biosynthesis, plants and bacteria, GTP => riboflavin/FMN/FAD (module M00125, partly present)]
1) GTP <=> 2,5-Diamino-6-(5-phospho-D-ribosylamino)pyrimidin-4(3H)-one. GTP + 4 H2O <=> Formate + 2,5-Diamino-6-(5-phospho-D-ribosylamino)pyrimidin-4(3H)-one + 2 Orthophosphate (R00425, EC 3.5.4.25). Catalysed by GTP cyclohydrolase II: ribBA_2 (KAI36_04629); 3,4-dihydroxy 2-butanone 4-phosphate synthase / GTP cyclohydrolase II: ribBA_1 (KAI36_03143).
2) 2,5-Diamino-6-(5-phospho-D-ribosylamino)pyrimidin-4(3H)-one <=> 5-Amino-6-(5'-phosphoribosylamino)uracil. 2,5-Diamino-6-(5-phospho-D-ribosylamino)pyrimidin-4(3H)-one + H2O <=> 5-Amino-6-(5'-phosphoribosylamino)uracil + Ammonia (R03459, EC 3.5.4.26). Catalysed by diaminohydroxyphosphoribosylaminopyrimidine deaminase / 5-amino-6-(5-phosphoribosylamino)uracil reductase: ribD (KAI36_04628).
3) 5-Amino-6-(5'-phosphoribosylamino)uracil <=> 5-Amino-6-(5'-phospho-D-ribitylamino)uracil. 5-Amino-6-(5'-phospho-D-ribitylamino)uracil + NADP+ <=> 5-Amino-6-(5'-phosphoribosylamino)uracil + NADPH + H+ (R03458, EC 1.1.1.193). Catalysed by diaminohydroxyphosphoribosylaminopyrimidine deaminase / 5-amino-6-(5-phosphoribosylamino)uracil reductase: ribD.
4) 5-Amino-6-(5'-phospho-D-ribitylamino)uracil <=> 5-Amino-6-(1-D-ribitylamino)uracil. Reaction R07280.
5) New starting compound: D-Ribulose 5-phosphate <=> L-3,4-Dihydroxybutan-2-one 4-phosphate. D-Ribulose 5-phosphate <=> L-3,4-Dihydroxybutan-2-one 4-phosphate + Formate (R07281, EC 4.1.99.12). Catalysed by 3,4-dihydroxy 2-butanone 4-phosphate synthase / GTP cyclohydrolase II: ribBA_1.
6) 5-Amino-6-(1-D-ribitylamino)uracil + L-3,4-Dihydroxybutan-2-one 4-phosphate <=> 6,7-Dimethyl-8-(D-ribityl)lumazine. 5-Amino-6-(1-D-ribitylamino)uracil + L-3,4-Dihydroxybutan-2-one 4-phosphate <=> 6,7-Dimethyl-8-(D-ribityl)lumazine + 2 H2O + Orthophosphate (R04457, EC 2.5.1.78). Catalysed by 6,7-dimethyl-8-ribityllumazine synthase: ribH (KAI36_03142).
7) 6,7-Dimethyl-8-(D-ribityl)lumazine <=> Riboflavin. 2 6,7-Dimethyl-8-(D-ribityl)lumazine <=> Riboflavin + 5-Amino-6-(1-D-ribitylamino)uracil (R00066, EC 2.5.1.9). Catalysed by riboflavin synthase: ribE (KAI36_03144).
8) Riboflavin <=> FMN. Reaction R00549.
9) FMN <=> FAD. Reaction R00161.

[Tetrahydrofolate biosynthesis, mediated by ribA and trpF, GTP => THF (module M00840, partly present)]
1) GTP <=> 2,5-Diamino-6-(5-phospho-D-ribosylamino)pyrimidin-4(3H)-one. Reaction R00425 (ribBA_2, ribBA_1), as in step 1 of module M00125.
2) 2,5-Diamino-6-(5-phospho-D-ribosylamino)pyrimidin-4(3H)-one <=> Dihydroneopterin phosphate. Reaction R11072.
3) Dihydroneopterin phosphate <=> 7,8-Dihydroneopterin. Reaction R04621.
4) 7,8-Dihydroneopterin <=> 6-(Hydroxymethyl)-7,8-dihydropterin. 7,8-Dihydroneopterin <=> Glycolaldehyde + 6-(Hydroxymethyl)-7,8-dihydropterin (R03504, EC 4.1.2.25). Catalysed by 7,8-dihydroneopterin aldolase/epimerase/oxygenase: folB (KAI36_00069).
5) 6-(Hydroxymethyl)-7,8-dihydropterin <=> 6-Hydroxymethyl-7,8-dihydropterin diphosphate. Reaction R03503.
6) From the product of step 4: 6-(Hydroxymethyl)-7,8-dihydropterin <=> Dihydropteroate. 6-(Hydroxymethyl)-7,8-dihydropterin + 4-Aminobenzoate <=> Dihydropteroate + H2O (R03066, EC 2.5.1.15). Catalysed by dihydropteroate synthase: folP (KAI36_00068).
7) From the product of step 5: 6-Hydroxymethyl-7,8-dihydropterin diphosphate <=> Dihydropteroate. 6-Hydroxymethyl-7,8-dihydropterin diphosphate + 4-Aminobenzoate <=> Diphosphate + Dihydropteroate (R03067, EC 2.5.1.15). Catalysed by dihydropteroate synthase: folP.
8) Dihydropteroate <=> Dihydrofolate. Reaction R02237.
9) Dihydrofolate <=> Tetrahydrofolate. Tetrahydrofolate + NAD+ <=> Dihydrofolate + NADH + H+ (R00936, EC 1.5.1.3). Catalysed by dihydrofolate reductase: dfrA (KAI36_02883). Alternatively: Tetrahydrofolate + NADP+ <=> Dihydrofolate + NADPH + H+ (R00939, EC 1.5.1.3). Catalysed by dihydrofolate reductase: dfrA.

[Arginine biosynthesis, glutamate => acetylcitrulline => arginine (module M00845, partly present)]
1) L-Glutamate <=> N-Acetyl-L-glutamate. Acetyl-CoA + L-Glutamate <=> CoA + N-Acetyl-L-glutamate (R00259, EC 2.3.1.1). Catalysed by amino-acid N-acetyltransferase: argA (KAI36_03628); N-acetylglutamate synthase: ypeA_2 (KAI36_04181).
2) N-Acetyl-L-glutamate <=> N-Acetyl-L-glutamate 5-phosphate. ATP + N-Acetyl-L-glutamate <=> ADP + N-Acetyl-L-glutamate 5-phosphate (R02649, EC 2.7.2.8). Catalysed by acetylglutamate kinase: argB (KAI36_04850).
3) N-Acetyl-L-glutamate 5-phosphate <=> N-Acetyl-L-glutamate 5-semialdehyde. N-Acetyl-L-glutamate 5-semialdehyde + Orthophosphate + NADP+ <=> N-Acetyl-L-glutamate 5-phosphate + NADPH + H+ (R03443, EC 1.2.1.38). Catalysed by N-acetyl-gamma-glutamyl-phosphate reductase: argC (KAI36_04852).
4) N-Acetyl-L-glutamate 5-semialdehyde <=> N-Acetylornithine. N-Acetylornithine + 2-Oxoglutarate <=> N-Acetyl-L-glutamate 5-semialdehyde + L-Glutamate (R02283, EC 2.6.1.11). Catalysed by acetylornithine/N-succinyldiaminopimelate aminotransferase: argD.
5) N-Acetylornithine + Carbamoyl phosphate <=> N-Acetyl-L-citrulline. Reaction R07245.
6) N-Acetyl-L-citrulline <=> L-Citrulline. Reaction R09107.
7) L-Citrulline + L-Aspartate <=> N-(L-Arginino)succinate. Reaction R01954 (argG), as in step 2 of module M00844.
8) N-(L-Arginino)succinate <=> L-Arginine + Fumarate. Reaction R01086 (argH), as in step 3 of module M00844.

[Menaquinone biosynthesis, futalosine pathway (module M00930, partly present)]
1) Chorismate <=> 3-[(1-Carboxyvinyl)oxy]benzoate. Chorismate <=> 3-[(1-Carboxyvinyl)oxy]benzoate + H2O (R10666, EC 4.2.1.151). Catalysed by chorismate dehydratase: mqnA (KAI36_03098).
2) 3-[(1-Carboxyvinyl)oxy]benzoate <=> 6-Amino-6-deoxyfutalosine. S-Adenosyl-L-methionine + 3-[(1-Carboxyvinyl)oxy]benzoate + H2O <=> 6-Amino-6-deoxyfutalosine + L-Methionine + HCO3- (R10667, EC 2.5.1.120). Catalysed by aminodeoxyfutalosine synthase: mqnE (KAI36_04339).
3) 6-Amino-6-deoxyfutalosine <=> Futalosine. Reaction R10695.
4) Futalosine <=> Dehypoxanthine futalosine. Futalosine + H2O <=> Dehypoxanthine futalosine + Hypoxanthine (R08587, EC 3.2.2.26). Catalysed by futalosine hydrolase: mqnB (KAI36_04323).
5) Dehypoxanthine futalosine <=> Cyclic dehypoxanthine futalosine. Dehypoxanthine futalosine + S-Adenosyl-L-methionine <=> Cyclic dehypoxanthine futalosine + 5'-Deoxyadenosine + L-Methionine (R08588, EC 1.21.98.1). Catalysed by cyclic dehypoxanthinyl futalosine synthase: mqnC (KAI36_01512).
6) Cyclic dehypoxanthine futalosine <=> 1,4-Dihydroxy-6-naphthoate. Cyclic dehypoxanthine futalosine <=> 1,4-Dihydroxy-6-naphthoate + Glycerone (R08589, EC 4.1.99.29). Catalysed by 5,8-dihydroxy-2-naphthoate synthase: mqnD (KAI36_04324).

[NAD biosynthesis, aspartate => quinolinate => NAD (module M00115, partly present)]
1) L-Aspartate <=> Iminoaspartate. Reaction R00481 or R07410 or R07407.
2) Iminoaspartate <=> Quinolinate. Quinolinate + 2 H2O + Orthophosphate <=> Iminoaspartate + Glycerone phosphate (R04292, EC 2.5.1.72). Catalysed by quinolinate synthase: nadA (KAI36_02342).
3) Quinolinate <=> Nicotinate D-ribonucleotide. Nicotinate D-ribonucleotide + Diphosphate + CO2 <=> Quinolinate + 5-Phospho-alpha-D-ribose 1-diphosphate (R03348, EC 2.4.2.19). Catalysed by nicotinate-nucleotide pyrophosphorylase (carboxylating): nadC (KAI36_00060).
4) Nicotinate D-ribonucleotide <=> Deamino-NAD+. ATP + Nicotinate D-ribonucleotide <=> Diphosphate + Deamino-NAD+ (R03005, EC 2.7.7.18). Catalysed by nicotinate-nucleotide adenylyltransferase: nadD (KAI36_03649).
5) Deamino-NAD+ <=> NAD+. ATP + Deamino-NAD+ + Ammonia <=> AMP + Diphosphate + NAD+ (R00189, EC 6.3.1.5). Catalysed by NAD+ synthase: nadE (KAI36_00722).

[Pantothenate biosynthesis, valine/L-aspartate => pantothenate (module M00119, partly present)]
1) L-Valine <=> 3-Methyl-2-oxobutanoic acid. Reaction R01214 (ilvE_2), as in step 5 of module M00019.
2) 3-Methyl-2-oxobutanoic acid <=> 2-Dehydropantoate. 5,10-Methylenetetrahydrofolate + 3-Methyl-2-oxobutanoic acid + H2O <=> Tetrahydrofolate + 2-Dehydropantoate (R01226, EC 2.1.2.11). Catalysed by 3-methyl-2-oxobutanoate hydroxymethyltransferase: panB_1 (KAI36_00660), panB_2 (KAI36_02401), panB_3 (KAI36_03064).
3) 2-Dehydropantoate <=> (R)-Pantoate. Reaction R02472.
4) New starting compound: L-Aspartate <=> beta-Alanine. L-Aspartate <=> beta-Alanine + CO2 (R00489, EC 4.1.1.11). Catalysed by aspartate 1-decarboxylase: panD (KAI36_03062).
5) (R)-Pantoate + beta-Alanine <=> Pantothenate. ATP + (R)-Pantoate + beta-Alanine <=> AMP + Diphosphate + Pantothenate (R02473, EC 6.3.2.1). Catalysed by pantoate--beta-alanine ligase: panC (KAI36_03063).

[Galacturonate degradation, bacteria, galacturonate => pyruvate + glyceraldehyde-3P (module M00631, partly present)]
1) D-Galacturonate <=> D-Tagaturonate (R01983, EC 5.3.1.12). Catalysed by glucuronate isomerase: uxaC (KAI36_02192).
2) D-Tagaturonate <=> D-Altronate. D-Altronate + NAD+ <=> D-Tagaturonate + NADH + H+ (R02555, EC 1.1.1.58). Catalysed by tagaturonate reductase: uxaB (KAI36_02197).
3) D-Altronate <=> 2-Dehydro-3-deoxy-D-gluconate. D-Altronate <=> 2-Dehydro-3-deoxy-D-gluconate + H2O (R01540, EC 4.2.1.7). Catalysed by altronate hydrolase: uxaA (KAI36_02198).
4) 2-Dehydro-3-deoxy-D-gluconate <=> 2-Dehydro-3-deoxy-6-phospho-D-gluconate. Reaction R01541.
5) 2-Dehydro-3-deoxy-6-phospho-D-gluconate <=> Pyruvate + D-Glyceraldehyde 3-phosphate. 2-Dehydro-3-deoxy-6-phospho-D-gluconate <=> D-Glyceraldehyde 3-phosphate + Pyruvate (R05605, EC 4.1.2.14). Catalysed by 2-dehydro-3-deoxyphosphogluconate aldolase / (4S)-4-hydroxy-2-oxoglutarate aldolase: kdgA (KAI36_05100).

[Cysteine biosynthesis, methionine => cysteine (module M00609, partly present)]
1) L-Methionine <=> S-Adenosyl-L-methionine. Reaction R00177 (metK), as in step 1 of module M00034.
2) S-Adenosyl-L-methionine <=> S-Adenosyl-L-homocysteine. Reaction R10404.
3) S-Adenosyl-L-homocysteine <=> S-Ribosyl-L-homocysteine. S-Adenosyl-L-homocysteine + H2O <=> S-Ribosyl-L-homocysteine + Adenine (R00194, EC 3.2.2.9). Catalysed by adenosylhomocysteine nucleosidase: mtnN_1, mtnN_2.
4) S-Ribosyl-L-homocysteine <=> L-Homocysteine. Reaction R01291.
5) L-Homocysteine <=> L-Cystathionine. O-Acetyl-L-serine + L-Homocysteine <=> L-Cystathionine + Acetate (R10305, EC 2.5.1.134). Catalysed by cystathionine beta-synthase (O-acetyl-L-serine): mccA (KAI36_02253).
6) L-Cystathionine <=> L-Cysteine. L-Cystathionine + H2O <=> L-Cysteine + Ammonia + 2-Oxobutanoate (R01001, EC 4.4.1.1). Catalysed by cystathionine gamma-lyase / homocysteine desulfhydrase: mccB (KAI36_02254).

[Phenylalanine biosynthesis, chorismate => phenylpyruvate => phenylalanine (module M00024, partly present)]
1) Chorismate <=> Prephenate (R01715, EC 5.4.99.5). Catalysed by chorismate mutase: aroH (KAI36_03092); 3-deoxy-7-phosphoheptulonate synthase / chorismate mutase: aroA_1.
2) Prephenate <=> Phenylpyruvate. Prephenate <=> Phenylpyruvate + H2O + CO2 (R01373, EC 4.2.1.51). Catalysed by prephenate dehydratase: pheA (KAI36_04079).
3) Phenylpyruvate <=> L-Phenylalanine. L-Phenylalanine + 2-Oxoglutarate <=> Phenylpyruvate + L-Glutamate (R00694, EC 2.6.1.9). Catalysed by histidinol-phosphate aminotransferase: hisC_4.

[Guanine ribonucleotide biosynthesis, IMP => GDP,GTP (module M00050, partly present)]
1) IMP <=> Xanthosine 5'-phosphate. Reaction R01130.
2) Xanthosine 5'-phosphate <=> GMP. ATP + Xanthosine 5'-phosphate + Ammonia <=> AMP + Diphosphate + GMP (R01230, EC 6.3.5.2). Catalysed by GMP synthase (glutamine-hydrolysing): guaA (KAI36_00778). Alternatively: ATP + Xanthosine 5'-phosphate + L-Glutamine + H2O <=> AMP + Diphosphate + GMP + L-Glutamate (R01231, EC 6.3.5.2). Catalysed by GMP synthase (glutamine-hydrolysing): guaA.
3) GMP <=> GDP. Reaction R00332.
4) GDP <=> GTP. ATP + GDP <=> ADP + GTP (R00330, EC 2.7.4.6). Catalysed by nucleoside-diphosphate kinase: ndk.

[Glucuronate degradation, glucuronate => pyruvate + glyceraldehyde-3P (module M00061, partly present)]
1) D-Glucuronate <=> D-Fructuronate (R01482, EC 5.3.1.12). Catalysed by glucuronate isomerase: uxaC.
2) D-Fructuronate <=> D-Mannonate. D-Mannonate + NAD+ <=> D-Fructuronate + NADH + H+ (R02454, EC 1.1.1.57). Catalysed by fructuronate reductase: por (KAI36_02726).
3) D-Mannonate <=> 2-Dehydro-3-deoxy-D-gluconate. Reaction R05606.
4) 2-Dehydro-3-deoxy-D-gluconate <=> 2-Dehydro-3-deoxy-6-phospho-D-gluconate. Reaction R01541.
5) 2-Dehydro-3-deoxy-6-phospho-D-gluconate <=> Pyruvate + D-Glyceraldehyde 3-phosphate. Reaction R05605 (kdgA), as in step 5 of module M00631.

[Assimilatory sulfate reduction, sulfate => H2S (module M00176, partly present)]
1) Sulfate <=> Adenylyl sulfate. ATP + Sulfate <=> Diphosphate + Adenylyl sulfate (R00529, EC 2.7.7.4). Catalysed by sulfate adenylyltransferase: sat (KAI36_04720).
2) Adenylyl sulfate <=> 3'-Phosphoadenylyl sulfate. ATP + Adenylyl sulfate <=> ADP + 3'-Phosphoadenylyl sulfate (R00509, EC 2.7.1.25). Catalysed by adenylylsulfate kinase: cysC (KAI36_02766).
3) 3'-Phosphoadenylyl sulfate <=> Sulfite. Thioredoxin + 3'-Phosphoadenylyl sulfate <=> Thioredoxin disulfide + Sulfite + Adenosine 3',5'-bisphosphate (R02021, EC 1.8.4.8). Catalysed by phosphoadenosine phosphosulfate reductase: cysH (KAI36_04721).
4) Sulfite <=> Hydrogen sulfide. Reaction R00858 or R00859.

[Isoleucine biosynthesis, pyruvate => 2-oxobutanoate (module M00535, partly present)]
1) Pyruvate <=> (R)-2-Methylmalate. Reaction R07399.
2) (R)-2-Methylmalate <=> 2-Methylmaleate. (R)-2-Methylmalate <=> 2-Methylmaleate + H2O (R03896, EC 4.2.1.35). Catalysed by 3-isopropylmalate/(R)-2-methylmalate dehydratase large subunit: leuC; 3-isopropylmalate/(R)-2-methylmalate dehydratase small subunit: leuD1.
3) 2-Methylmaleate <=> D-erythro-3-Methylmalate. 2-Methylmaleate + H2O <=> D-erythro-3-Methylmalate (R03898, EC 4.2.1.35). Catalysed by 3-isopropylmalate/(R)-2-methylmalate dehydratase large subunit: leuC; 3-isopropylmalate/(R)-2-methylmalate dehydratase small subunit: leuD1.
4) D-erythro-3-Methylmalate <=> 2-Oxobutanoate. 2-Oxobutanoate + CO2 + NADH + H+ <=> D-erythro-3-Methylmalate + NAD+ (R00994, EC 1.1.1.85). Catalysed by 3-isopropylmalate dehydrogenase: leuB.

[Glycine cleavage system (module M00621, partly present)]
1) Glycine + Lipoylprotein <=> [Protein]-S8-aminomethyldihydrolipoyllysine + CO2. Reaction R03425.
2) [Protein]-S8-aminomethyldihydrolipoyllysine + Tetrahydrofolate <=> Dihydrolipoylprotein + 5,10-Methylenetetrahydrofolate + Ammonia (R04125, EC 2.1.2.10). Catalysed by glycine cleavage system T protein (aminomethyltransferase): gcvT (KAI36_03985).
3) Dihydrolipoylprotein <=> Lipoylprotein. Dihydrolipoylprotein + NAD+ <=> Lipoylprotein + NADH + H+ (R03815, EC 1.8.1.4). Catalysed by dihydrolipoyl dehydrogenase: pdhD_1, pdhD_2, lpd.
4) From the substrate of step 2: Glycine + Tetrahydrofolate <=> Ammonia + 5,10-Methylenetetrahydrofolate. Glycine + Tetrahydrofolate + NAD+ <=> 5,10-Methylenetetrahydrofolate + Ammonia + CO2 + NADH + H+ (R01221, EC 1.4.1.27). Catalysed by dihydrolipoyl dehydrogenase: pdhD_1, pdhD_2, lpd; glycine cleavage system T protein (aminomethyltransferase): gcvT; glycine cleavage system H protein: gcvH (KAI36_03984).

[Galactose degradation, Leloir pathway, galactose => alpha-D-glucose-1P (module M00632, partly present)]
1) D-Galactose <=> alpha-D-Galactose (R10619, EC 5.1.3.3). Catalysed by aldose 1-epimerase: galM_1 (KAI36_02783), galM_2 (KAI36_04366).
2) alpha-D-Galactose <=> alpha-D-Galactose 1-phosphate. ATP + alpha-D-Galactose <=> ADP + alpha-D-Galactose 1-phosphate (R01092, EC 2.7.1.6). Catalysed by galactokinase: galK_1 (KAI36_01076), galK_2 (KAI36_03997).
3) alpha-D-Galactose 1-phosphate + UDP-glucose <=> UDP-alpha-D-galactose + D-Glucose 1-phosphate. Reaction R00955.
4) UDP-alpha-D-galactose <=> UDP-glucose. UDP-glucose <=> UDP-alpha-D-galactose (R00291, EC 5.1.3.2). Catalysed by UDP-glucose 4-epimerase: galE (KAI36_03996), galE1 (KAI36_04247).

[GDP-D-Rha4N biosynthesis, Fru-6P => GDP-D-Rha4N (module M01006, partly present)]
1) D-Fructose 6-phosphate <=> D-Mannose 6-phosphate. D-Mannose 6-phosphate <=> D-Fructose 6-phosphate (R00772, EC 5.3.1.8). Catalysed by mannose-1-phosphate guanylyltransferase / mannose-6-phosphate isomerase: rfbM_1 (KAI36_01209), rfbM_2 (KAI36_02353), algA (KAI36_04152).
2) D-Mannose 6-phosphate <=> D-Mannose 1-phosphate. Reaction R01818.
3) D-Mannose 1-phosphate <=> GDP-mannose. GTP + D-Mannose 1-phosphate <=> Diphosphate + GDP-mannose (R00885, EC 2.7.7.13). Catalysed by mannose-1-phosphate guanylyltransferase / mannose-6-phosphate isomerase: rfbM_1, rfbM_2, algA.
4) GDP-mannose <=> GDP-4-dehydro-6-deoxy-D-mannose. Reaction R00888 (gmd), as in step 1 of module M01016.
5) GDP-4-dehydro-6-deoxy-D-mannose <=> GDP-4-amino-4,6-dideoxy-alpha-D-mannose. Reaction R10460.

[Serine biosynthesis, glycerate-3P => serine (module M00020, partly present)]
1) 3-Phospho-D-glycerate <=> 3-Phosphonooxypyruvate. Reaction R01513.
2) 3-Phosphonooxypyruvate <=> O-Phospho-L-serine. O-Phospho-L-serine + 2-Oxoglutarate <=> 3-Phosphonooxypyruvate + L-Glutamate (R04173, EC 2.6.1.52). Catalysed by phosphoserine aminotransferase: serC (KAI36_01526).
3) O-Phospho-L-serine <=> L-Serine. O-Phospho-L-serine + H2O <=> L-Serine + Orthophosphate (R00582, EC 3.1.3.3). Catalysed by phosphoserine phosphatase: gph_5 (KAI36_02920).

[Glycogen degradation, glycogen => glucose-6P (module M00855, partly present)]
1) Starch <=> D-Glucose 1-phosphate. Starch + Orthophosphate <=> Amylose + D-Glucose 1-phosphate (R02111, EC 2.4.1.1). Catalysed by glycogen phosphorylase: glgP (KAI36_02211); pullulanase: glgX (KAI36_03977).
2) D-Glucose 1-phosphate <=> D-Glucose 6-phosphate (R08639, EC 5.4.2.2). Catalysed by phosphoglucomutase: pgcA.

[Further reactions]
3-Oxohexanoyl-CoA <=> Butanoyl-CoA + Acetyl-CoA. Acetyl-CoA + Butanoyl-CoA <=> CoA + 3-Oxohexanoyl-CoA (R01177, EC 2.3.1.9). Catalysed by acetyl-CoA C-acetyltransferase: thlA (KAI36_01250).
Acetoacetyl-CoA <=> Acetyl-CoA. 2 Acetyl-CoA <=> CoA + Acetoacetyl-CoA (R00238, EC 2.3.1.9). Catalysed by acetyl-CoA C-acetyltransferase: thlA.
Acetyl-CoA <=> Malonyl-CoA. ATP + Acetyl-CoA + HCO3- <=> ADP + Orthophosphate + Malonyl-CoA (R00742, EC 6.4.1.2). Catalysed by acetyl-CoA carboxylase, biotin carboxylase subunit: accC (KAI36_03199); acetyl-CoA carboxylase carboxyl transferase subunit beta: accD_1 (KAI36_01685); acetyl-CoA carboxylase biotin carboxyl carrier protein: accB (KAI36_03200).
Propenoyl-CoA <=> Propanoyl-CoA. Propanoyl-CoA + NADP+ <=> Propenoyl-CoA + NADPH + H+ (R00919, EC 1.3.1.-). Catalysed by acrylyl-CoA reductase (NADPH): yhfP (KAI36_05105).
Catechol <=> 2-Hydroxymuconate semialdehyde. Catechol + Oxygen <=> 2-Hydroxymuconate semialdehyde (R00816, EC 1.13.11.2). Catalysed by catechol 2,3-dioxygenase: catE (KAI36_02774).
Acetaldehyde <=> Acetyl-CoA. Acetaldehyde + CoA + NAD+ <=> Acetyl-CoA + NADH + H+ (R00228, EC 1.2.1.10). Catalysed by acetaldehyde dehydrogenase / alcohol dehydrogenase: adhE (KAI36_03226).
4-Methylcatechol <=> 2-Hydroxy-5-methyl-cis,cis-muconic semialdehyde. 4-Methylcatechol + Oxygen <=> 2-Hydroxy-5-methyl-cis,cis-muconic semialdehyde (R05295, EC 1.13.11.2). Catalysed by catechol 2,3-dioxygenase: catE.
2-Oxoglutarate + Acetyl-CoA <=> (R)-2-Hydroxybutane-1,2,4-tricarboxylate. Acetyl-CoA + H2O + 2-Oxoglutarate <=> (R)-2-Hydroxybutane-1,2,4-tricarboxylate + CoA (R00271, EC 2.3.3.14). Catalysed by homocitrate synthase NifV: frbC (KAI36_01047).
2-Oxoglutarate <=> L-Glutamate. L-Glutamate + NADP+ + H2O <=> 2-Oxoglutarate + Ammonia + NADPH + H+ (R00248, EC 1.4.1.13, 1.4.1.4). Catalysed by glutamate dehydrogenase (NADP+): gdh (KAI36_03856); glutamate synthase (NADPH) small chain: gltB_2 (KAI36_02882).
trans-Anhydromevalonate 5-phosphate <=> Isopentenyl phosphate. trans-Anhydromevalonate 5-phosphate <=> Isopentenyl phosphate + CO2 (R12895, EC 4.1.1.126). Catalysed by flavin prenyltransferase: bsdB (KAI36_00395), ubiX (KAI36_03099).
L-2-Aminoadipate <=> 2-Oxoadipate. L-2-Aminoadipate + 2-Oxoglutarate <=> 2-Oxoadipate + L-Glutamate (R01939, EC 2.6.1.39). Catalysed by 2-aminoadipate transaminase: lysN_1 (KAI36_01532), lysN_3 (KAI36_03575).
D-Glycerate <=> 2-Phospho-D-glycerate. D-Glycerate + ATP <=> 2-Phospho-D-glycerate + ADP (R08572, EC 2.7.1.165). Catalysed by glycerate 2-kinase: glxK (KAI36_05320).
2-Phosphoglycolate <=> Glycolate. 2-Phosphoglycolate + H2O <=> Glycolate + Orthophosphate (R01334, EC 3.1.3.18). Catalysed by phosphoglycolate phosphatase: gph_2 (KAI36_01670), gph_6 (KAI36_04001).
Glyoxylate + L-Glutamate <=> 2-Oxoglutarate + Glycine. Glycine + 2-Oxoglutarate <=> Glyoxylate + L-Glutamate (R00372, EC 2.6.1.-). Catalysed by 2-aminoadipate transaminase: lysN_1, lysN_3.
Glyoxylate <=> Glycine. L-Alanine + Glyoxylate <=> Pyruvate + Glycine (R00369, EC 2.6.1.-). Catalysed by 2-aminoadipate transaminase: lysN_1, lysN_3.
